Hyphomicrobium-nitrativorans (paromita98/RECONSTRUCTION-OF-GENOME-SCALE-METABOLIC-MODEL): sorbitol biosynthesis II
Organism: Hyphomicrobium nitrativorans
5 reactions.

reaction | equation | compartment | EC | gene rule | PMID
rxn01107_c0: D-Glucono-1,5-lactone lactonohydrolase | H2O + Gluconolactone => H+ + GLCN | cytosol | 3.1.1.17 | - | -
rxn01829_c0: L-Arabinono-1,5-lactone lactonohydrolase | H2O + L-Arabinono-1,5-lactone => H+ + L-Arabinonate | cytosol | 3.1.1.17 | - | -
rxn02100_c0: L-Gulono-1,4-lactone lactonohydrolase | H2O + L-Gulonolactone <=> H+ + Gulonate | cytosol | 3.1.1.17 | - | -
rxn02663_c0: epsilon-Caprolactone lactonohydrolase | H2O + 2-Oxepanone => H+ + 6-Hydroxyhexanoate | cytosol | 3.1.1.17 | - | -
rxn03275_c0: L-Dehydroascorbate lactonohydrolase | H2O + Dehydroascorbate => 2,3-Dioxo-L-gulonate | cytosol | 3.1.1.17 | - | -